One subsystem of Model Exported from COBRA Toolbox (h-escoffier/MetabolicMediaLibrary), a genome-scale metabolic model of Homo sapiens: 11 reactions and 4 genes.

- H2O + Pyridoxamine 5-Phosphate => Orthophosphate + Pyridoxamine in the cytoplasm. Hypothetical Enyme (EC 3.1.3.74), encoded by PDXP. PMID 14522954, 6380540.
- H2O + Oxygen + Pyridoxamine => Hydrogen Peroxide + Ammonium + Pyridoxal in the cytoplasm. Pyridoxamine:Oxygen Oxidoreductase (Deaminating) (EC 1.4.3.5), encoded by PNPO. PMID 6088736, 9601034.
- H2O + Oxygen + Pyridoxal => Hydrogen Peroxide + 4-Pyridoxate in the cytoplasm. Pyridoxal Dehydrogenase (EC 1.2.3.1), encoded by AOX1. PMID 6380540.
- ATP + Pyridoxal => H+ + ADP + Pyridoxal 5-Phosphate in the cytoplasm. Pyridoxal Kinase (EC 2.7.1.35), encoded by PDXK.
- H2O + Pyridoxal 5-Phosphate => Orthophosphate + Pyridoxal in the cytoplasm. Pyridoxal 5-Phosphate Phosphatase (EC 3.1.3.74), encoded by PDXP. PMID 14522954, 6380540.
- ATP + Pyridoxamine => H+ + ADP + Pyridoxamine 5-Phosphate in the cytoplasm. Pyridoxamine Kinase (EC 2.7.1.35), encoded by PDXK.
- H2O + Oxygen + Pyridoxamine 5-Phosphate => Hydrogen Peroxide + Ammonium + Pyridoxal 5-Phosphate in the cytoplasm. Pyridoxamine 5'-Phosphate Oxidase (EC 1.4.3.5), encoded by PNPO. PMID 6380540.
- Oxygen + Pyridoxine 5-Phosphate => Hydrogen Peroxide + Pyridoxal 5-Phosphate in the cytoplasm. Pyridoxine 5'-Phosphate Oxidase (EC 1.4.3.5), encoded by PNPO. PMID 15182361, 6380540.
- H2O + Pyridoxine 5-Phosphate => Orthophosphate + Pyridoxine in the cytoplasm. Pyridoxine 5-Phosphate Phosphatase (EC 3.1.4.4), encoded by PDXP. PMID 14522954, 6380540.
- Oxygen + Pyridoxine => Hydrogen Peroxide + Pyridoxal in the cytoplasm. Pyridoxine:Oxygen Oxidoreductase (Deaminating) (EC 1.1.3.12), encoded by PNPO. PMID 6088736, 9601034.
- ATP + Pyridoxine => H+ + ADP + Pyridoxine 5-Phosphate in the cytoplasm. Pyridoxine Kinase (EC 2.7.1.35), encoded by PDXK.

Genes: PDXP, PNPO, AOX1, PDXK

Subsystem: Vitamin B6 metabolism